Nicotinate and nicotinamide metabolism in Gardnerella vaginalis ATCC 14018 = JCM 11026
Subsystem of 585528.11 (emmamglass/bacterialvaginosis_interactions), a genome-scale metabolic model of Gardnerella vaginalis ATCC 14018 = JCM 11026. It holds 13 reactions and 14 genes.
The model file names no subsystems; reactions are grouped by the subsystem or pathway that their identifiers have in BiGG, VMH, KEGG or MetaCyc, so a group may be only a fragment of its pathway.
Identifiers like nca:Noca_0613 are KEGG genes, often of other species, which seem to stand in for this genome's matching genes.

- 2,6-Dihydroxypseudooxynicotine + H2O ⇌ 4-Methylaminobutyrate + 2,6-Dihydroxypyridine + H+ in the cytosol. 2,6-dihydroxypseudooxynicotinehydrolase (EC 3.7.1.-, 3.7.1.19), encoded by nca:Noca_0613.
- H2O + NAD → AMP + 2 H+ + Nicotinamide ribonucleotide in the cytosol. NAD diphosphatase (EC 3.6.1.22, 3.6.1.9), encoded by poc:NCTC13071_01717.
- Nicotinamide ribonucleotide + ATP ⇌ NAD + PPi in the cytosol. Atp:Nicotinamide-Nucleotide Adenylyltransferase, Nucleus (EC 2.7.7.1, 2.7.7.18), encoded by gvg:HMPREF0421_20862 or mul:MUL_3692.
- H2O + Nicotinamide ribonucleotide ⇌ Phosphate + N-Ribosylnicotinamide in the cytosol. Nicotinamide ribonucleotide phosphohydrolase (EC 3.1.3.5), encoded by bih:BIP78_1623.
- N-Ribosylnicotinamide + H2O → Nicotinamide + H+ + beta-D-Ribofuranose in the cytosol. N-ribosylnicotinamide ribohydrolase (EC 3.2.2.-, 3.2.2.1), encoded by gvg:HMPREF0421_20900 or gvg:HMPREF0421_21146 or gvh:HMPREF9231_1032.
- H2O + Nicotinamide ⇌ NH3 + Niacin in the cytosol. Nicotinamidase (EC 3.5.1.19, 3.5.1.4), encoded by tep:TepRe1_1603.
- Nicotinate ribonucleotide + PPi ⇌ Niacin + PRPP in the cytosol. Nicotinate Phosphoribosyltransferase (EC 2.4.2.11), encoded by aaxa:NCTC10138_01451 or gvg:HMPREF0421_21136.
- H2O + Nicotinamide ribonucleotide ⇌ NH3 + Nicotinate ribonucleotide in the cytosol. Nicotinamide-D-ribonucleotide amidohydrolase (EC 3.5.1.42), encoded by gvg:HMPREF0421_20869.
- ATP + Nicotinate ribonucleotide → Deamido-NAD + PPi in the cytosol. Atp:Nicotinamide-Nucleotide Adenylyltransferase, Nucleus (EC 2.7.7.1, 2.7.7.18), encoded by gvg:HMPREF0421_20862 or mul:MUL_3692.
- H2O + Deamido-NAD ⇌ AMP + 2 H+ + Nicotinate ribonucleotide in the cytosol. Deamino-NAD+ nucleotidohydrolase (EC 3.6.1.22, 3.6.1.9), encoded by poc:NCTC13071_01717.
- H2O + Nicotinate ribonucleotide → Nicotinate D-ribonucleoside + Phosphate in the cytosol. Nicotinate D-ribonucleotide phosphohydrolase (EC 3.1.3.5), encoded by bih:BIP78_1623.
- H2O + ATP + L-Glutamine + Deamido-NAD → NAD + PPi + AMP + L-Glutamate + 2 H+ in the cytosol. Nad(+) Synthase (Glutamine-Hydrolysing) (EC 6.3.5.1), encoded by gvg:HMPREF0421_20632.
- ATP + NAD ⇌ NADP + ADP + H+ in the cytosol. Rxnbwi-19.X (EC 2.7.1.23), encoded by gvg:HMPREF0421_20594.

Genes: aaxa:NCTC10138_01451, gvg:HMPREF0421_21136, gvg:HMPREF0421_20862, mul:MUL_3692, gvg:HMPREF0421_20900, gvg:HMPREF0421_21146, gvh:HMPREF9231_1032, nca:Noca_0613, poc:NCTC13071_01717, bih:BIP78_1623, gvg:HMPREF0421_20594, tep:TepRe1_1603, gvg:HMPREF0421_20632, gvg:HMPREF0421_20869